Cardiolipin Biosynthesis CL(12:0/i-12:0/i-17:0/a-21:0) (SMP0619930)

Organism: Rattus norvegicus
Category: Metabolite Pathway / Metabolic
Propagated by homology from SMP0193057

Summary
Cardiolipin (CL) is an important component of the inner mitochondrial membrane where it constitutes about 20% of the total lipid composition. It is essential for the optimal function of numerous enzymes that are involved in mitochondrial energy metabolism (Wikipedia). Cardiolipin biosynthesis occurs mainly in the mitochondria, but there also exists an alternative synthesis route for CDP-diacylglycerol that takes place in the endoplasmic reticulum. This second route may supplement this pathway. All membrane-localized enzymes are coloured dark green in the image. First, dihydroxyacetone phosphate (or glycerone phosphate) from glycolysis is used by the cytosolic enzyme glycerol-3-phosphate dehydrogenase [NAD(+)] to synthesize sn-glycerol 3-phosphate. Second, the mitochondrial outer membrane enzyme glycerol-3-phosphate acyltransferase esterifies an acyl-group to the sn-1 position of sn-glycerol 3-phosphate to form 1-acyl-sn-glycerol 3-phosphate (lysophosphatidic acid or LPA). Third, the enzyme 1-acyl-sn-glycerol-3-phosphate acyltransferase converts LPA into phosphatidic acid (PA or 1,2-diacyl-sn-glycerol 3-phosphate) by esterifying an acyl-group to the sn-2 position of the glycerol backbone. PA is then transferred to the inner mitochondrial membrane to continue cardiolipin synthesis. Fourth, magnesium-dependent phosphatidate cytidylyltransferase catalyzes the conversion of PA into CDP-diacylglycerol. Fifth, CDP-diacylglycerol--glycerol-3-phosphate 3-phosphatidyltransferase synthesizes phosphatidylglycerophosphate (PGP). Sixth, phosphatidylglycerophosphatase and protein-tyrosine phosphatase dephosphorylates PGP to form phosphatidylglycerol (PG). Last, cardiolipin synthase catalyzes the synthesis of cardiolipin by transferring a phosphatidyl group from a second CDP-diacylglycerol to PG. It requires a divalent metal cation cofactor.

References
PMID 15057822, PMID 22673903, PMID 15489334, PMID 15632090